A KEGG organism pathway
Organism: Streptococcus equi subsp. zooepidemicus MGCS10565 (Prokaryotes > Bacteria > Bacilli > Streptococcus)
Projected from a reference pathway through KEGG orthologs, so not all of it need apply to this organism.

## Genes
- nanA (Sez_1425): sialidase NanA-like [K01186; EC 3.2.1.18]
- lacZ (Sez_1496): beta-galactosidase LacZ [K01190; EC 3.2.1.23]
- Sez_1510: alpha-mannosidase [K01191; EC 3.2.1.24]

This pathway is Other glycan degradation - Streptococcus equi subsp. zooepidemicus MGCS10565.
KEGG pathway sez00511
Class: Metabolism > Glycan biosynthesis and metabolism
